Pathway: Metabolic pathways - Methanothermobacter sp. CaT2 (part 3 of 4)
KEGG pathway metc01100
Organism: Methanothermobacter sp. CaT2 (Prokaryotes > Archaea > Methanobacteriota > Methanothermobacter)
Genes are placed on KEGG's reference pathway by orthology. The organism may not use every step.

[NAD biosynthesis, aspartate => quinolinate => NAD (module M00115, partly present)]
Step 4: Nicotinate D-ribonucleotide <=> Deamino-NAD+. ATP + Nicotinate D-ribonucleotide <=> Diphosphate + Deamino-NAD+ (R03005, EC 2.7.7.1). Catalysed by nicotinamide-nucleotide adenylyltransferase: MTCT_0115.
Step 5: Deamino-NAD+ <=> NAD+. ATP + Deamino-NAD+ + Ammonia <=> AMP + Diphosphate + NAD+ (R00189, EC 6.3.1.5). Catalysed by NAD+ synthase: MTCT_1373.

[Methionine biosynthesis, aspartate => homoserine => methionine (module M00017, partly present)]
Step 1: L-Aspartate <=> 4-Phospho-L-aspartate. Reaction R00480 (MTCT_0718), as in step 1 of module M00527.
Step 2: 4-Phospho-L-aspartate <=> L-Aspartate 4-semialdehyde. Reaction R02291 (MTCT_0715), as in step 2 of module M00527.
Step 3: L-Aspartate 4-semialdehyde <=> L-Homoserine. L-Homoserine + NAD+ <=> L-Aspartate 4-semialdehyde + NADH + H+ (R01773, EC 1.1.1.3). Catalysed by homoserine dehydrogenase: MTCT_1124. Alternatively: L-Homoserine + NADP+ <=> L-Aspartate 4-semialdehyde + NADPH + H+ (R01775, EC 1.1.1.3). Catalysed by homoserine dehydrogenase: MTCT_1124.
Step 4: L-Homoserine <=> O-Succinyl-L-homoserine. Succinyl-CoA + L-Homoserine <=> CoA + O-Succinyl-L-homoserine (R01777, EC 2.3.1.46). Catalysed by homoserine O-acetyltransferase/O-succinyltransferase: MTCT_1660.
Step 5: O-Succinyl-L-homoserine <=> L-Cystathionine. Reaction R03260. No gene is listed for this step.
Step 6: From the product of step 3: L-Homoserine <=> O-Phospho-L-homoserine. Reaction R01771. No gene is listed for this step.
Step 7: O-Phospho-L-homoserine <=> L-Cystathionine. Reaction R13363. No gene is listed for this step.
Step 8: L-Cystathionine <=> L-Homocysteine. Reaction R01286. No gene is listed for this step.
Step 9: L-Homocysteine <=> L-Methionine. 5-Methyltetrahydropteroyltri-L-glutamate + L-Homocysteine <=> Tetrahydropteroyltri-L-glutamate + L-Methionine (R04405, EC 2.1.1.14). Catalysed by 5-methyltetrahydropteroyltriglutamate--homocysteine methyltransferase: MTCT_0694.

[Pyrimidine deoxyribonucleotide biosynthesis, UDP => dTTP (module M00938, partly present)]
Step 1: UDP <=> dUDP. Reaction R02018 (MTCT_0579), as in step 7 of module M00053.
Step 2: dUDP <=> dUTP. Reaction R02331 (MTCT_0221), as in step 8 of module M00053.
Step 3: dUTP <=> dUMP. dUTP + H2O <=> dUMP + Diphosphate (R02100, EC 3.6.1.23). Catalysed by dUTP diphosphatase: MTCT_1463.
Step 4: dUMP <=> dTMP. dUMP + 5,10-Methylenetetrahydrofolate <=> Dihydrofolate + dTMP (R02101, EC 2.1.1.45). Catalysed by thymidylate synthase: MTCT_0693.
Step 5: dTMP <=> dTDP. ATP + dTMP <=> ADP + dTDP (R02094, EC 2.7.4.9). Catalysed by dTMP kinase: MTCT_0994, MTCT_1612.
Step 6: dTDP <=> dTTP. ATP + dTDP <=> ADP + dTTP (R02093, EC 2.7.4.6). Catalysed by nucleoside-diphosphate kinase: MTCT_0221.

[Coenzyme A biosynthesis, archaea, 2-oxoisovalerate => 4-phosphopantoate => CoA (module M00914, partly present)]
Step 1: 3-Methyl-2-oxobutanoic acid <=> 2-Dehydropantoate. Reaction R01226. No gene is listed for this step.
Step 2: 2-Dehydropantoate <=> (R)-Pantoate. Reaction R02472. No gene is listed for this step.
Step 3: (R)-Pantoate <=> (R)-4-Phosphopantoate. ATP + (R)-Pantoate <=> ADP + (R)-4-Phosphopantoate (R09378, EC 2.7.1.169). Catalysed by pantoate kinase: MTCT_0501.
Step 4: (R)-4-Phosphopantoate <=> D-4'-Phosphopantothenate. ATP + (R)-4-Phosphopantoate + beta-Alanine <=> AMP + Diphosphate + D-4'-Phosphopantothenate (R09379, EC 6.3.2.36). Catalysed by 4-phosphopantoate---beta-alanine ligase: MTCT_0375.
Step 5: D-4'-Phosphopantothenate <=> (R)-4'-Phosphopantothenoyl-L-cysteine. CTP + D-4'-Phosphopantothenate + L-Cysteine <=> CMP + Diphosphate + (R)-4'-Phosphopantothenoyl-L-cysteine (R04231, EC 6.3.2.5). Catalysed by phosphopantothenoylcysteine decarboxylase / phosphopantothenate---cysteine ligase: MTCT_1108.
Step 6: (R)-4'-Phosphopantothenoyl-L-cysteine <=> Pantetheine 4'-phosphate. (R)-4'-Phosphopantothenoyl-L-cysteine <=> Pantetheine 4'-phosphate + CO2 (R03269, EC 4.1.1.36). Catalysed by phosphopantothenoylcysteine decarboxylase / phosphopantothenate---cysteine ligase: MTCT_1108.
Step 7: Pantetheine 4'-phosphate <=> Dephospho-CoA. ATP + Pantetheine 4'-phosphate <=> Diphosphate + Dephospho-CoA (R03035, EC 2.7.7.3). Catalysed by pantetheine-phosphate adenylyltransferase: MTCT_1727.
Step 8: Dephospho-CoA <=> CoA. GTP + Dephospho-CoA <=> GDP + CoA (R12608, EC 2.7.1.237). Catalysed by GTP-dependent dephospho-CoA kinase: MTCT_0229.

[Shikimate pathway, phosphoenolpyruvate + erythrose-4P => chorismate (module M00022, partly present)]
Step 1: Phosphoenolpyruvate + D-Erythrose 4-phosphate <=> 2-Dehydro-3-deoxy-D-arabino-heptonate 7-phosphate. Reaction R01826. No gene is listed for this step.
Step 2: 2-Dehydro-3-deoxy-D-arabino-heptonate 7-phosphate <=> 3-Dehydroquinate. Reaction R03083. No gene is listed for this step.
Step 3: 3-Dehydroquinate <=> 3-Dehydroshikimate. 3-Dehydroquinate <=> 3-Dehydroshikimate + H2O (R03084, EC 4.2.1.10). Catalysed by 3-dehydroquinate dehydratase I: MTCT_0492.
Step 4: 3-Dehydroshikimate <=> Shikimate. Shikimate + NADP+ <=> 3-Dehydroshikimate + NADPH + H+ (R02413, EC 1.1.1.25). Catalysed by shikimate dehydrogenase: MTCT_0205.
Step 5: Shikimate <=> Shikimate 3-phosphate. ATP + Shikimate <=> ADP + Shikimate 3-phosphate (R02412, EC 2.7.1.71). Catalysed by shikimate kinase: MTCT_0721.
Step 6: Shikimate 3-phosphate <=> 5-O-(1-Carboxyvinyl)-3-phosphoshikimate. Phosphoenolpyruvate + Shikimate 3-phosphate <=> Orthophosphate + 5-O-(1-Carboxyvinyl)-3-phosphoshikimate (R03460, EC 2.5.1.19). Catalysed by 3-phosphoshikimate 1-carboxyvinyltransferase: MTCT_0685.
Step 7: 5-O-(1-Carboxyvinyl)-3-phosphoshikimate <=> Chorismate. 5-O-(1-Carboxyvinyl)-3-phosphoshikimate <=> Chorismate + Orthophosphate (R01714, EC 4.2.3.5). Catalysed by chorismate synthase: MTCT_0669.

[Riboflavin biosynthesis, fungi, GTP => riboflavin/FMN/FAD (module M00911, partly present)]
Step 1: GTP <=> 2,5-Diamino-6-(5-phospho-D-ribosylamino)pyrimidin-4(3H)-one. Reaction R00425. No gene is listed for this step.
Step 2: 2,5-Diamino-6-(5-phospho-D-ribosylamino)pyrimidin-4(3H)-one => 2,5-Diamino-6-(5-phospho-D-ribitylamino)pyrimidin-4(3H)-one. 2,5-Diamino-6-(5-phospho-D-ribosylamino)pyrimidin-4(3H)-one + NADH + H+ <=> 2,5-Diamino-6-(5-phospho-D-ribitylamino)pyrimidin-4(3H)-one + NAD+ (R09375, EC 1.1.1.302). Catalysed by 2,5-diamino-6-(ribosylamino)-4(3H)-pyrimidinone 5'-phosphate reductase: MTCT_0197. Alternatively: 2,5-Diamino-6-(5-phospho-D-ribosylamino)pyrimidin-4(3H)-one + NADPH + H+ <=> 2,5-Diamino-6-(5-phospho-D-ribitylamino)pyrimidin-4(3H)-one + NADP+ (R09376, EC 1.1.1.302). Catalysed by 2,5-diamino-6-(ribosylamino)-4(3H)-pyrimidinone 5'-phosphate reductase: MTCT_0197.
Step 3: 2,5-Diamino-6-(5-phospho-D-ribitylamino)pyrimidin-4(3H)-one <=> 5-Amino-6-(5'-phospho-D-ribitylamino)uracil. Reaction R09377. No gene is listed for this step.
Step 4: 5-Amino-6-(5'-phospho-D-ribitylamino)uracil <=> 5-Amino-6-(1-D-ribitylamino)uracil. Reaction R07280. No gene is listed for this step.
Step 5: New starting compound: D-Ribulose 5-phosphate <=> L-3,4-Dihydroxybutan-2-one 4-phosphate. D-Ribulose 5-phosphate <=> L-3,4-Dihydroxybutan-2-one 4-phosphate + Formate (R07281, EC 4.1.99.12). Catalysed by 3,4-dihydroxy 2-butanone 4-phosphate synthase: MTCT_1363.
Step 6: 5-Amino-6-(1-D-ribitylamino)uracil + L-3,4-Dihydroxybutan-2-one 4-phosphate <=> 6,7-Dimethyl-8-(D-ribityl)lumazine. 5-Amino-6-(1-D-ribitylamino)uracil + L-3,4-Dihydroxybutan-2-one 4-phosphate <=> 6,7-Dimethyl-8-(D-ribityl)lumazine + 2 H2O + Orthophosphate (R04457, EC 2.5.1.78). Catalysed by 6,7-dimethyl-8-ribityllumazine synthase: MTCT_1263.
Step 7: 6,7-Dimethyl-8-(D-ribityl)lumazine <=> Riboflavin. 2 6,7-Dimethyl-8-(D-ribityl)lumazine <=> Riboflavin + 5-Amino-6-(1-D-ribitylamino)uracil (R00066, EC 2.5.1.9). Catalysed by riboflavin synthase: MTCT_0099.
Step 8: Riboflavin <=> FMN. Reaction R00549. No gene is listed for this step.
Step 9: FMN <=> FAD. ATP + FMN <=> Diphosphate + FAD (R00161, EC 2.7.7.2). Catalysed by FAD synthetase: MTCT_0757.

[Methanofuran biosynthesis (module M00935, partly present)]
Step 1: D-Glyceraldehyde 3-phosphate <=> (5-Formylfuran-3-yl)methyl phosphate. (5-Formylfuran-3-yl)methyl phosphate + Orthophosphate + 2 H2O <=> 2 D-Glyceraldehyde 3-phosphate (R10935, EC 4.2.3.153). Catalysed by (5-formylfuran-3-yl)methyl phosphate synthase: MTCT_0106.
Step 2: (5-Formylfuran-3-yl)methyl phosphate <=> [5-(Aminomethyl)furan-3-yl]methyl phosphate. Reaction R11038. No gene is listed for this step.
Step 3: [5-(Aminomethyl)furan-3-yl]methyl phosphate <=> [5-(Aminomethyl)furan-3-yl]methyl diphosphate. [5-(Aminomethyl)furan-3-yl]methyl phosphate + ATP <=> [5-(Aminomethyl)furan-3-yl]methyl diphosphate + ADP (R11039, EC 2.7.4.31). Catalysed by 5-(aminomethyl)-3-furanmethanol phosphate kinase: MTCT_1550.
Step 4: New starting compound: L-Tyrosine <=> Tyramine. L-Tyrosine <=> Tyramine + CO2 (R00736, EC 4.1.1.25). Catalysed by tyrosine decarboxylase / aspartate 1-decarboxylase: MTCT_1010.
Step 5: Tyramine <=> gamma-Glutamyltyramine. ATP + Tyramine + L-Glutamate <=> ADP + Orthophosphate + gamma-Glutamyltyramine (R10902, EC 6.3.4.24). Catalysed by tyramine---L-glutamate ligase: MTCT_0749.
Step 6: [5-(Aminomethyl)furan-3-yl]methyl diphosphate + gamma-Glutamyltyramine <=> (4-{4-[2-(gamma-L-Glutamylamino)ethyl]phenoxymethyl}furan-2-yl)methanamine. [5-(Aminomethyl)furan-3-yl]methyl diphosphate + gamma-Glutamyltyramine <=> (4-{4-[2-(gamma-L-Glutamylamino)ethyl]phenoxymethyl}furan-2-yl)methanamine + Diphosphate (R11040, EC 2.5.1.131). Catalysed by (4-(4-[2-(gamma-L-glutamylamino)ethyl]phenoxymethyl)furan-2-yl)methanamine synthase: MTCT_0748.

[Phenylalanine biosynthesis, chorismate => phenylpyruvate => phenylalanine (module M00024, partly present)]
Step 1: Chorismate <=> Prephenate (R01715, EC 5.4.99.5). Catalysed by chorismate mutase: MTCT_0720.
Step 2: Prephenate <=> Phenylpyruvate. Prephenate <=> Phenylpyruvate + H2O + CO2 (R01373, EC 4.2.1.51). Catalysed by prephenate dehydratase: MTCT_1112.
Step 3: Phenylpyruvate <=> L-Phenylalanine. L-Phenylalanine + 2-Oxoglutarate <=> Phenylpyruvate + L-Glutamate (R00694, EC 2.6.1.9). Catalysed by histidinol-phosphate aminotransferase: MTCT_1446.

[Tyrosine biosynthesis, chorismate => HPP => tyrosine (module M00025, partly present)]
Step 1: Chorismate <=> Prephenate. Reaction R01715 (MTCT_0720), as in step 1 of module M00024.
Step 2: Prephenate <=> 3-(4-Hydroxyphenyl)pyruvate. Prephenate + NAD+ <=> 3-(4-Hydroxyphenyl)pyruvate + CO2 + NADH + H+ (R01728, EC 1.3.1.12). Catalysed by prephenate dehydrogenase: MTCT_1497.
Step 3: 3-(4-Hydroxyphenyl)pyruvate <=> L-Tyrosine. L-Tyrosine + 2-Oxoglutarate <=> 3-(4-Hydroxyphenyl)pyruvate + L-Glutamate (R00734, EC 2.6.1.9). Catalysed by histidinol-phosphate aminotransferase: MTCT_1446.

[Coenzyme F430 biosynthesis, sirohydrochlorin => coenzyme F430 (module M00836, partly present)]
Step 1: Sirohydrochlorin <=> Nickel-sirohydrochlorin. Sirohydrochlorin + Nickel(2+) <=> Nickel-sirohydrochlorin + 2 H+ (R11626, EC 4.99.1.11). Catalysed by sirohydrochlorin cobalto/nickelchelatase: MTCT_1270.
Step 2: Nickel-sirohydrochlorin <=> Nickel-sirohydrochlorin a,c-diamide. Reaction R11627. No gene is listed for this step.
Step 3: Nickel-sirohydrochlorin a,c-diamide <=> 15,17(3)-Seco-F430-17(3)-acid. ATP + Nickel-sirohydrochlorin a,c-diamide + 3 Reduced acceptor + H2O <=> ADP + Orthophosphate + 15,17(3)-Seco-F430-17(3)-acid + 3 Acceptor (R11628, EC 6.3.3.7). Catalysed by Ni-sirohydrochlorin a,c-diamide reductive cyclase subunit CfbC: MTCT_0570; Ni-sirohydrochlorin a,c-diamide reductive cyclase subunit CfbD: MTCT_1386.
Step 4: 15,17(3)-Seco-F430-17(3)-acid <=> Coenzyme F430. 15,17(3)-Seco-F430-17(3)-acid + ATP <=> Coenzyme F430 + ADP + Orthophosphate (R11629, EC 6.4.1.9). Catalysed by coenzyme F430 synthetase: MTCT_0791.

[UDP-GalNAc biosynthesis, Fru-6P => UDP-GalNAc (module M01002, partly present)]
Step 1: D-Fructose 6-phosphate <=> D-Glucosamine 6-phosphate. Reaction R00768 (MTCT_0137), as in step 1 of module M00909.
Step 2: D-Glucosamine 6-phosphate <=> D-Galactosamine 6-phosphate. Reaction R12220. No gene is listed for this step.
Step 3: D-Galactosamine 6-phosphate <=> alpha-D-Galactosamine 1-phosphate. Reaction R12221. No gene is listed for this step.
Step 4: alpha-D-Galactosamine 1-phosphate <=> N-Acetyl-alpha-D-galactosamine 1-phosphate. Acetyl-CoA + alpha-D-Galactosamine 1-phosphate <=> CoA + N-Acetyl-alpha-D-galactosamine 1-phosphate (R12242, EC 2.3.1.276). Catalysed by UDP-N-acetylglucosamine diphosphorylase / glucose-1-phosphate thymidylyltransferase / UDP-N-acetylgalactosamine diphosphorylase / glucosamine-1-phosphate N-acetyltransferase / galactosamine-1-phosphate N-acetyltransferase: MTCT_1448.
Step 5: N-Acetyl-alpha-D-galactosamine 1-phosphate <=> UDP-N-acetyl-D-galactosamine. UTP + N-Acetyl-alpha-D-galactosamine 1-phosphate <=> Diphosphate + UDP-N-acetyl-D-galactosamine (R10183, EC 2.7.7.83). Catalysed by UDP-N-acetylglucosamine diphosphorylase / glucose-1-phosphate thymidylyltransferase / UDP-N-acetylgalactosamine diphosphorylase / glucosamine-1-phosphate N-acetyltransferase / galactosamine-1-phosphate N-acetyltransferase: MTCT_1448.

[Serine biosynthesis, glycerate-3P => serine (module M00020, partly present)]
Step 1: 3-Phospho-D-glycerate <=> 3-Phosphonooxypyruvate. 3-Phospho-D-glycerate + NAD+ <=> 3-Phosphonooxypyruvate + NADH + H+ (R01513, EC 1.1.1.95). Catalysed by D-3-phosphoglycerate dehydrogenase / 2-oxoglutarate reductase: MTCT_0881.
Step 2: 3-Phosphonooxypyruvate <=> O-Phospho-L-serine. Reaction R04173. No gene is listed for this step.
Step 3: O-Phospho-L-serine <=> L-Serine. O-Phospho-L-serine + H2O <=> L-Serine + Orthophosphate (R00582, EC 3.1.3.3). Catalysed by phosphoserine phosphatase: MTCT_1485.

[Guanine ribonucleotide biosynthesis, IMP => GDP,GTP (module M00050, partly present)]
Step 1: IMP <=> Xanthosine 5'-phosphate. IMP + NAD+ + H2O <=> Xanthosine 5'-phosphate + NADH + H+ (R01130, EC 1.1.1.205). Catalysed by IMP dehydrogenase: MTCT_0107.
Step 2: Xanthosine 5'-phosphate <=> GMP. Reaction R01230 or R01231. No gene is listed for this step.
Step 3: GMP <=> GDP. Reaction R00332. No gene is listed for this step.
Step 4: GDP <=> GTP. ATP + GDP <=> ADP + GTP (R00330, EC 2.7.4.6). Catalysed by nucleoside-diphosphate kinase: MTCT_0221.

[Polyamine biosynthesis, arginine => agmatine => putrescine => spermidine (module M00133, partly present)]
Step 1: L-Arginine <=> Agmatine. L-Arginine <=> Agmatine + CO2 (R00566, EC 4.1.1.19). Catalysed by arginine decarboxylase: MTCT_0788.
Step 2: Agmatine <=> Putrescine. Agmatine + H2O <=> Putrescine + Urea (R01157, EC 3.5.3.11). Catalysed by agmatinase: MTCT_0786.
Step 3: New starting compound: S-Adenosyl-L-methionine <=> S-Adenosylmethioninamine. Reaction R00178. No gene is listed for this step.
Step 4: S-Adenosylmethioninamine + Putrescine <=> Spermidine. Reaction R01920. No gene is listed for this step.

[UDP-Glc biosynthesis, Glc => UDP-Glc (module M00549, partly present)]
Step 1: alpha-D-Glucose <=> alpha-D-Glucose 6-phosphate. Reaction R01786 or R02189. No gene is listed for this step.
Step 2: alpha-D-Glucose 6-phosphate <=> D-Glucose 1-phosphate. D-Glucose 1-phosphate <=> alpha-D-Glucose 6-phosphate (R00959, EC 5.4.2.2). Catalysed by phosphomannomutase / phosphoglucomutase: MTCT_1443.
Step 3: D-Glucose 1-phosphate <=> UDP-glucose. UTP + D-Glucose 1-phosphate <=> Diphosphate + UDP-glucose (R00289, EC 2.7.7.9). Catalysed by UTP--glucose-1-phosphate uridylyltransferase: MTCT_0562.

[UDP-GalNAcA biosynthesis, UDP-GlcNAc => UDP-GalNAcA (module M01036, partly present)]
Step 1: UDP-N-acetyl-alpha-D-glucosamine <=> UDP-N-acetyl-2-amino-2-deoxy-D-glucuronate. Reaction R00421. No gene is listed for this step.
Step 2: UDP-N-acetyl-2-amino-2-deoxy-D-glucuronate <=> UDP-N-acetyl-D-galactosaminuronic acid (R08706, EC 5.1.3.45). Catalysed by UDP-N-acetylglucosamine/UDP-N-acetyl-alpha-D-glucosaminouronate 4-epimerase: MTCT_0325.
Step 3: From the substrate of step 1: UDP-N-acetyl-alpha-D-glucosamine <=> UDP-N-acetyl-D-galactosamine (R00418, EC 5.1.3.7). Catalysed by UDP-N-acetylglucosamine/UDP-N-acetyl-alpha-D-glucosaminouronate 4-epimerase: MTCT_0325.
Step 4: UDP-N-acetyl-D-galactosamine <=> UDP-N-acetyl-D-galactosaminuronic acid. Reaction R06894. No gene is listed for this step.

[GDP-Man biosynthesis, Man => GDP-Man (module M01015, partly present)]
Step 1: D-Mannose <=> D-Mannose 6-phosphate. Reaction R01326. No gene is listed for this step.
Step 2: D-Mannose 6-phosphate <=> D-Mannose 1-phosphate (R01818, EC 5.4.2.8). Catalysed by phosphomannomutase / phosphoglucomutase: MTCT_1443.
Step 3: D-Mannose 1-phosphate <=> GDP-mannose. GTP + D-Mannose 1-phosphate <=> Diphosphate + GDP-mannose (R00885, EC 2.7.7.13). Catalysed by mannose-1-phosphate guanylyltransferase: MTCT_1605.

[Further reactions]
* 3-Oxohexanoyl-CoA <=> Butanoyl-CoA + Acetyl-CoA. Acetyl-CoA + Butanoyl-CoA <=> CoA + 3-Oxohexanoyl-CoA (R01177, EC 2.3.1.9). Catalysed by acetyl-CoA C-acetyltransferase: MTCT_0709.
* 2-Hydroxymuconate <=> gamma-Oxalocrotonate (R03966, EC 5.3.2.6). Catalysed by 4-oxalocrotonate tautomerase: MTCT_1464.
* 2-Hydroxy-5-methyl-cis,cis-muconate <=> 2-Oxo-5-methyl-cis-muconate (R05389, EC 5.3.2.6). Catalysed by 4-oxalocrotonate tautomerase: MTCT_1464.
* Dolichyl phosphate <=> N-Acetyl-D-glucosaminyldiphosphodolichol. UDP-N-acetyl-alpha-D-glucosamine + Dolichyl phosphate <=> UMP + N-Acetyl-D-glucosaminyldiphosphodolichol (R05969, EC 2.7.8.15). Catalysed by UDP-N-acetylglucosamine--dolichyl-phosphate N-acetylglucosaminephosphotransferase: MTCT_0513.
* 7,8-Dihydroneopterin <=> 6-(Hydroxymethyl)-7,8-dihydropterin. 7,8-Dihydroneopterin <=> Glycolaldehyde + 6-(Hydroxymethyl)-7,8-dihydropterin (R03504, EC 4.1.2.25). Catalysed by dihydroneopterin aldolase: MTCT_0939.
* 6-(Hydroxymethyl)-7,8-dihydropterin <=> 6-Hydroxymethyl-7,8-dihydropterin diphosphate. ATP + 6-(Hydroxymethyl)-7,8-dihydropterin <=> AMP + 6-Hydroxymethyl-7,8-dihydropterin diphosphate (R03503, EC 2.7.6.3). Catalysed by 2-amino-4-hydroxy-6-hydroxymethyldihydropteridine diphosphokinase: MTCT_1459.
* L-Methionine <=> S-Adenosyl-L-methionine. Orthophosphate + Diphosphate + S-Adenosyl-L-methionine <=> ATP + L-Methionine + H2O (R00177, EC 2.5.1.6). Catalysed by S-adenosylmethionine synthetase: MTCT_1250.
* S-Methyl-5-thio-D-ribose 1-phosphate <=> S-Methyl-5-thio-D-ribulose 1-phosphate (R04420, EC 5.3.1.23). Catalysed by methylthioribose-1-phosphate isomerase: MTCT_1710.
* Geranylgeranyl diphosphate <=> Prephytoene diphosphate. 2 Geranylgeranyl diphosphate <=> Diphosphate + Prephytoene diphosphate (R02065, EC 2.5.1.32). Catalysed by 15-cis-phytoene synthase: MTCT_1648.
* Prephytoene diphosphate <=> 15-cis-Phytoene. Prephytoene diphosphate <=> Diphosphate + 15-cis-Phytoene (R04218, EC 2.5.1.32). Catalysed by 15-cis-phytoene synthase: MTCT_1648.
* Glycine <=> L-Serine. 5,10-Methylenetetrahydrofolate + Glycine + H2O <=> Tetrahydrofolate + L-Serine (R00945, EC 2.1.2.1). Catalysed by glycine hydroxymethyltransferase: MTCT_1254.
* L-Glutamate <=> L-Glutamyl-tRNA(Glu). tRNA(Glu) + L-Glutamate + ATP <=> L-Glutamyl-tRNA(Glu) + Diphosphate + AMP (R05578, EC 6.1.1.17). Catalysed by glutamyl-tRNA synthetase: MTCT_0050.
* 2-Phosphoglycolate <=> Glycolate. 2-Phosphoglycolate + H2O <=> Glycolate + Orthophosphate (R01334, EC 3.1.3.18). Catalysed by phosphoglycolate phosphatase: MTCT_0973.
* Glycine <=> Ammonia. Glycine + Tetrahydrofolate + NAD+ <=> 5,10-Methylenetetrahydrofolate + Ammonia + CO2 + NADH + H+ (R01221, EC 1.4.1.27). Catalysed by dihydrolipoyl dehydrogenase: MTCT_1504.
* D-Ribulose 1-phosphate <=> Glycerone phosphate. D-Ribulose 1-phosphate <=> Glycerone phosphate + Glycolaldehyde (R12696, EC 4.1.2.17). Catalysed by L-fuculose-phosphate aldolase: MTCT_1279.
* Adenylyl-[sulfur-carrier protein] <=> Thiocarboxy-[sulfur-carrier protein]. [Enzyme]-S-sulfanylcysteine + Adenylyl-[sulfur-carrier protein] + Reduced acceptor <=> AMP + Thiocarboxy-[sulfur-carrier protein] + [Enzyme]-cysteine + Acceptor (R07461, EC 2.8.1.4). Catalysed by tRNA uracil 4-sulfurtransferase: MTCT_1538.
* 1,4-Dihydroxy-2-naphthoate + all-trans-Polyprenyl diphosphate <=> Demethylmenaquinol. all-trans-Polyprenyl diphosphate + 1,4-Dihydroxy-2-naphthoate <=> Demethylmenaquinol + Diphosphate + CO2 (R10757, EC 2.5.1.74). Catalysed by 1,4-dihydroxy-2-naphthoate polyprenyltransferase: MTCT_1644.
* 4-Hydroxy-3-polyprenylbenzoate <=> 2-Polyprenylphenol. 2-Polyprenylphenol + CO2 <=> 4-Hydroxy-3-polyprenylbenzoate (R04985, EC 4.1.1.98). Catalysed by flavin prenyltransferase: MTCT_0112.
* N-Succinyl-2-L-amino-6-oxoheptanedioate <=> N-Succinyl-LL-2,6-diaminoheptanedioate. N-Succinyl-LL-2,6-diaminoheptanedioate + 2-Oxoglutarate <=> N-Succinyl-2-L-amino-6-oxoheptanedioate + L-Glutamate (R04475, EC 2.6.1.17). Catalysed by acetylornithine/N-succinyldiaminopimelate aminotransferase: MTCT_1213.
* Adenosyl cobyrinate a,c diamide <=> Adenosyl cobyrinate hexaamide. Adenosyl cobyrinate a,c diamide + 4 L-Glutamine + 4 ATP + 4 H2O <=> Adenosyl cobyrinate hexaamide + 4 L-Glutamate + 4 Orthophosphate + 4 ADP (R05225, EC 6.3.5.10). Catalysed by adenosylcobyric acid synthase: MTCT_0705.
* Adenosyl cobyrinate hexaamide <=> Adenosyl cobinamide. ATP + Adenosyl cobyrinate hexaamide + (R)-1-Aminopropan-2-ol <=> ADP + Orthophosphate + Adenosyl cobinamide (R07302, EC 6.3.1.10). Catalysed by adenosylcobinamide-phosphate synthase: MTCT_1282.
* Adenosyl cobyrinate hexaamide <=> Adenosyl cobinamide phosphate. Adenosyl cobyrinate hexaamide + D-1-Aminopropan-2-ol O-phosphate + ATP <=> Adenosyl cobinamide phosphate + ADP + Orthophosphate (R06529, EC 6.3.1.10). Catalysed by adenosylcobinamide-phosphate synthase: MTCT_1282.
* Adenosyl cobinamide phosphate <=> Adenosine-GDP-cobinamide. Adenosyl cobinamide phosphate + GTP <=> Adenosine-GDP-cobinamide + Diphosphate (R05222, EC 2.7.7.62). Catalysed by adenosylcobinamide-phosphate guanylyltransferase: MTCT_1045.
* Adenosine-GDP-cobinamide + alpha-Ribazole <=> Cobamide coenzyme. Cobamide coenzyme + GMP <=> Adenosine-GDP-cobinamide + alpha-Ribazole (R05223, EC 2.7.8.26). Catalysed by adenosylcobinamide-GDP ribazoletransferase: MTCT_1006.
* L-Leucine <=> 4-Methyl-2-oxopentanoate. L-Leucine + 2-Oxoglutarate <=> 4-Methyl-2-oxopentanoate + L-Glutamate (R01090, EC 2.6.1.42). Catalysed by branched-chain amino acid aminotransferase: MTCT_1300.
* Indoleglycerol phosphate <=> Indole. Indoleglycerol phosphate <=> Indole + D-Glyceraldehyde 3-phosphate (R02340, EC 4.2.1.20). Catalysed by tryptophan synthase alpha chain: MTCT_1515; tryptophan synthase beta chain: MTCT_1514; tryptophan synthase beta chain: MTCT_1341.
* 7,8-Dihydroneopterin 3'-triphosphate <=> 6-Carboxy-5,6,7,8-tetrahydropterin. 7,8-Dihydroneopterin 3'-triphosphate + H2O <=> 6-Carboxy-5,6,7,8-tetrahydropterin + Acetaldehyde + Triphosphate (R09959, EC 4.1.2.50). Catalysed by 6-pyruvoyltetrahydropterin/6-carboxytetrahydropterin synthase: MTCT_1120.
* 6-Carboxy-5,6,7,8-tetrahydropterin <=> 7-Carboxy-7-carbaguanine. 6-Carboxy-5,6,7,8-tetrahydropterin <=> 7-Carboxy-7-carbaguanine + Ammonia (R10002, EC 4.3.99.3). Catalysed by 7-carboxy-7-deazaguanine synthase: MTCT_1119.
* 7-Carboxy-7-carbaguanine <=> 7-Cyano-7-carbaguanine. 2 ATP + Ammonia + 7-Carboxy-7-carbaguanine <=> 2 AMP + 2 Diphosphate + 7-Cyano-7-carbaguanine (R09978, EC 6.3.4.20). Catalysed by 7-cyano-7-deazaguanine synthase: MTCT_1002.
* CO2 <=> Formate. Formate + NADP+ <=> CO2 + NADPH + H+ (R00134, EC 1.17.1.10). Catalysed by formate dehydrogenase (NADP+) alpha subunit: MTCT_1417.
* Tetrahydrofolate + Acetyl-CoA <=> CO + 5-Methyltetrahydrofolate. Tetrahydrofolate + Acetyl-CoA <=> 5-Methyltetrahydrofolate + CoA + CO (R10243, EC 2.1.1.258, 2.3.1.169). Catalysed by acetyl-CoA decarbonylase/synthase, CODH/ACS complex subunit delta: MTCT_1565; acetyl-CoA decarbonylase/synthase, CODH/ACS complex subunit gamma: MTCT_1566.
* IMP <=> Inosine. IMP + H2O <=> Inosine + Orthophosphate (R01126, EC 3.1.3.5). Catalysed by 5'/3'-nucleotidase: MTCT_1303.
* AMP <=> Adenosine. AMP + H2O <=> Adenosine + Orthophosphate (R00183, EC 3.1.3.5). Catalysed by 5'/3'-nucleotidase: MTCT_1303.
* 7,8-Dihydroneopterin 3'-triphosphate <=> 6-Pyruvoyltetrahydropterin. 7,8-Dihydroneopterin 3'-triphosphate <=> 6-Pyruvoyltetrahydropterin + Triphosphate (R04286, EC 4.2.3.12). Catalysed by 6-pyruvoyltetrahydropterin/6-carboxytetrahydropterin synthase: MTCT_1120.
* Ammonia <=> L-Glutamine. ATP + L-Glutamate + Ammonia <=> ADP + Orthophosphate + L-Glutamine (R00253, EC 6.3.1.2). Catalysed by glutamine synthetase: MTCT_1427.
* L-Aspartate <=> beta-Alanine. L-Aspartate <=> beta-Alanine + CO2 (R00489, EC 4.1.1.11). Catalysed by tyrosine decarboxylase / aspartate 1-decarboxylase: MTCT_1010.
* O-Phospho-L-homoserine <=> L-Threonine. O-Phospho-L-homoserine + H2O <=> L-Threonine + Orthophosphate (R01466, EC 4.2.3.1). Catalysed by threonine synthase: MTCT_0216.
* (8S)-3',8-Cyclo-7,8-dihydroguanosine 5'-triphosphate <=> Precursor Z. (8S)-3',8-Cyclo-7,8-dihydroguanosine 5'-triphosphate + H2O <=> Precursor Z + Diphosphate (R11372, EC 4.6.1.17). Catalysed by cyclic pyranopterin monophosphate synthase: MTCT_0725.
* Precursor Z <=> Molybdopterin. Precursor Z + 2 Thiocarboxy-[sulfur-carrier protein] <=> Molybdopterin + 2 Sulfur-carrier protein (R09395, EC 2.8.1.12). Catalysed by molybdopterin synthase catalytic subunit: MTCT_0114.
* Molybdopterin <=> Adenylated molybdopterin. ATP + Molybdopterin <=> Diphosphate + Adenylated molybdopterin (R09726, EC 2.7.7.75). Catalysed by molybdopterin adenylyltransferase: MTCT_1699.
* 1D-myo-Inositol 3-phosphate <=> myo-Inositol. 1D-myo-Inositol 3-phosphate + H2O <=> myo-Inositol + Orthophosphate (R01187, EC 3.1.3.25). Catalysed by myo-inositol-1(or 4)-monophosphatase: MTCT_0789.
* (S)-1-Pyrroline-5-carboxylate <=> L-Proline. L-Proline + NADP+ <=> (S)-1-Pyrroline-5-carboxylate + NADPH + H+ (R01251, EC 1.5.1.2). Catalysed by pyrroline-5-carboxylate reductase: MTCT_0814.
* 3'-Phosphoadenylyl sulfate <=> Sulfite. Thioredoxin + 3'-Phosphoadenylyl sulfate <=> Thioredoxin disulfide + Sulfite + Adenosine 3',5'-bisphosphate (R02021, EC 1.8.4.8). Catalysed by phosphoadenosine phosphosulfate reductase: MTCT_0429.
* Dihydrolipoylprotein <=> Lipoylprotein. Dihydrolipoylprotein + NAD+ <=> Lipoylprotein + NADH + H+ (R03815, EC 1.8.1.4). Catalysed by dihydrolipoyl dehydrogenase: MTCT_1504.
* (S)-1-Pyrroline-5-carboxylate <=> L-Proline. L-Proline + NAD+ <=> (S)-1-Pyrroline-5-carboxylate + NADH + H+ (R01248, EC 1.5.1.2). Catalysed by pyrroline-5-carboxylate reductase: MTCT_0814.
* GMP <=> Guanosine. GMP + H2O <=> Guanosine + Orthophosphate (R01227, EC 3.1.3.5). Catalysed by 5'/3'-nucleotidase: MTCT_1303.
* 4-Amino-5-hydroxymethyl-2-methylpyrimidine <=> 4-Amino-2-methyl-5-(phosphooxymethyl)pyrimidine. ATP + 4-Amino-5-hydroxymethyl-2-methylpyrimidine <=> ADP + 4-Amino-2-methyl-5-(phosphooxymethyl)pyrimidine (R03471, EC 2.7.1.49). Catalysed by hydroxymethylpyrimidine/phosphomethylpyrimidine kinase: MTCT_0538.
* 4-Amino-5-hydroxymethyl-2-methylpyrimidine diphosphate + 4-Methyl-5-(2-phosphooxyethyl)thiazole <=> Thiamin monophosphate. 4-Amino-5-hydroxymethyl-2-methylpyrimidine diphosphate + 4-Methyl-5-(2-phosphooxyethyl)thiazole <=> Diphosphate + Thiamin monophosphate (R03223, EC 2.5.1.3). Catalysed by thiamine-phosphate diphosphorylase: MTCT_0777.
* Phosphatidylserine <=> Phosphatidylethanolamine. Phosphatidylserine <=> Phosphatidylethanolamine + CO2 (R02055, EC 4.1.1.65). Catalysed by phosphatidylserine decarboxylase: MTCT_0934.
* L-Arogenate <=> L-Phenylalanine. L-Arogenate <=> L-Phenylalanine + H2O + CO2 (R00691, EC 4.2.1.51). Catalysed by prephenate dehydratase: MTCT_1112.
* D-Glucose 1-phosphate <=> D-Glucose 6-phosphate (R08639, EC 5.4.2.2). Catalysed by phosphomannomutase / phosphoglucomutase: MTCT_1443.
* Ubiquinone + NADH + H+ => Ubiquinol + NAD+. Ubiquinone + NADH + H+ + 4 H+ <=> Ubiquinol + NAD+ + 4 H+ (R11945, EC 7.1.1.2). Catalysed by NADH-quinone oxidoreductase subunit A: MTCT_0824; NADH-quinone oxidoreductase subunit E: MTCT_1413; NADH-quinone oxidoreductase subunit F: MTCT_1414.
* D-Ribose 5-phosphate <=> 5-Phospho-alpha-D-ribose 1-diphosphate. ATP + D-Ribose 5-phosphate <=> AMP + 5-Phospho-alpha-D-ribose 1-diphosphate (R01049, EC 2.7.6.1). Catalysed by ribose-phosphate pyrophosphokinase: MTCT_0702.
* (Glc)3 (GlcNAc)2 (Man)9 (PP-Dol)1 + Protein asparagine <=> Dolichyl diphosphate + (Glc)3 (GlcNAc)2 (Man)9 (Asn)1. Protein asparagine + G00008 <=> Dolichyl diphosphate + G00009 (R05976, EC 2.4.99.18). Catalysed by dolichyl-diphosphooligosaccharide---protein glycosyltransferase: MTCT_0361.
* ADP + Orthophosphate <=> ATP + H2O. ATP + H2O <=> ADP + Orthophosphate (R00086, EC 3.6.1.15). Catalysed by nucleoside-triphosphatase: MTCT_0969.
* D-Ribose 5-phosphate + D-Glyceraldehyde 3-phosphate + L-Glutamine <=> Pyridoxal phosphate. D-Ribose 5-phosphate + D-Glyceraldehyde 3-phosphate + L-Glutamine <=> Pyridoxal phosphate + L-Glutamate + 3 H2O + Orthophosphate (R10089, EC 4.3.3.6). Catalysed by pyridoxal 5'-phosphate synthase pdxS subunit: MTCT_0594; pyridoxal 5'-phosphate synthase pdxT subunit: MTCT_0155.
* 2-Oxoadipate <=> Glutaryl-CoA. 2-Oxoadipate + CoA + NAD+ <=> Glutaryl-CoA + CO2 + NADH + H+ (R01933, EC 1.2.1.-). Catalysed by dihydrolipoyl dehydrogenase: MTCT_1504.
* L-Glutamate <=> L-Glutamine. L-Glutamine + H2O <=> L-Glutamate + Ammonia (R00256, EC 3.5.1.2, 6.3.5.5). Catalysed by carbamoyl-phosphate synthase large subunit: MTCT_0905; carbamoyl-phosphate synthase small subunit: MTCT_0906; phosphoribosylformylglycinamidine synthase subunit PurQ / glutaminase: MTCT_0134.
* 2-Oxoglutaramate <=> 2-Oxoglutarate. 2-Oxoglutaramate + H2O <=> 2-Oxoglutarate + Ammonia (R00269, EC 3.5.1.3). Catalysed by omega-amidase: MTCT_1651.
* Ammonia <=> Hydroxylamine. Ammonia + NAD+ + H2O <=> Hydroxylamine + NADH + H+ (R00143, EC 1.7.99.1). Catalysed by hydroxylamine reductase: MTCT_1320.
* Acetate <=> Acetyl adenylate. ATP + Acetate <=> Diphosphate + Acetyl adenylate (R00316, EC 6.2.1.1). Catalysed by acetyl-CoA synthetase: MTCT_0179, MTCT_0630, MTCT_1462.
* Acetyl adenylate <=> Acetyl-CoA. Acetyl adenylate + CoA <=> AMP + Acetyl-CoA (R00236, EC 6.2.1.1). Catalysed by acetyl-CoA synthetase: MTCT_0179, MTCT_0630, MTCT_1462.
